One subsystem of Recon4_BRCA (SysBioChalmers/EnzymeConstrained_humanModels), a genome-scale metabolic model of Homo sapiens: 9 reactions and 11 genes.

reaction | equation | compartment | EC | gene rule | PMID
HMR_4592 | D-xylose + H+ + NADPH <-> NADP+ + xylitol | cytosol | 1.1.1.21 | AKR1B1 or AKR1B10 | -
HMR_4591 | NAD+ + xylitol -> H+ + L-xylulose + NADH | cytosol | 1.1.1.15 | PECR or MECR | -
HMR_4590 | H+ + L-xylulose + NADPH -> NADP+ + xylitol | cytosol | 1.1.1.10 | DCXR | -
HMR_4595 | ADP + D-xylulose-5-phosphate <-> ATP + D-xylulose | cytosol | 2.7.1.17 | XYLB | -
HMR_8341 | H+ + L-arabinose + NADPH -> L-arabitol + NADP+ | cytosol | 1.1.1.21, 1.1.1.2 | AKR7A2 or AKR1B1 or AKR1A1 | -
HMR_8726 | ATP + D-ribulose -> ADP + ribulose-5-phosphate | cytosol | - | RBKS | -
HMR_8727 | H2O + UDP-glucuronate -> D-glucuronate 1-phosphate + UMP | cytosol | 2.4.1.117 | ALG5 | -
HMR_8729 | H2O + UDP-glucuronate -> glucuronate + UDP | cytosol | 4.1.1.35 | UXS1 | -
HMR_6537 | glucuronate + H+ + NADPH <-> L-gulonate + NADP+ | cytosol | 1.1.1.2 | AKR1A1 | -

Genes: DCXR, PECR, MECR, AKR1B1, AKR1B10, XYLB, AKR7A2, AKR1A1, RBKS, ALG5, UXS1

Subsystem: Pentose and glucuronate interconversions